Cardiolipin Biosynthesis CL(14:0/22:5(4Z,7Z,10Z,13Z,16Z)/14:0/18:1(9Z)) (SMP0299079)

Organism: Mus musculus
Category: Metabolite Pathway / Metabolic

Description:
Cardiolipin (CL) is an important component of the inner mitochondrial membrane where it constitutes about 20% of the total lipid composition. It is essential for the optimal function of numerous enzymes that are involved in mitochondrial energy metabolism (Wikipedia). Cardiolipin biosynthesis occurs mainly in the mitochondria, but there also exists an alternative synthesis route for CDP-diacylglycerol that takes place in the endoplasmic reticulum. This second route may supplement this pathway. All membrane-localized enzymes are coloured dark green in the image. First, dihydroxyacetone phosphate (or glycerone phosphate) from glycolysis is used by the cytosolic enzyme glycerol-3-phosphate dehydrogenase [NAD(+)] to synthesize sn-glycerol 3-phosphate. Second, the mitochondrial outer membrane enzyme glycerol-3-phosphate acyltransferase esterifies an acyl-group to the sn-1 position of sn-glycerol 3-phosphate to form 1-acyl-sn-glycerol 3-phosphate (lysophosphatidic acid or LPA). Third, the enzyme 1-acyl-sn-glycerol-3-phosphate acyltransferase converts LPA into phosphatidic acid (PA or 1,2-diacyl-sn-glycerol 3-phosphate) by esterifying an acyl-group to the sn-2 position of the glycerol backbone. PA is then transferred to the inner mitochondrial membrane to continue cardiolipin synthesis. Fourth, magnesium-dependent phosphatidate cytidylyltransferase catalyzes the conversion of PA into CDP-diacylglycerol. Fifth, CDP-diacylglycerol--glycerol-3-phosphate 3-phosphatidyltransferase synthesizes phosphatidylglycerophosphate (PGP). Sixth, phosphatidylglycerophosphatase and protein-tyrosine phosphatase dephosphorylates PGP to form phosphatidylglycerol (PG). Last, cardiolipin synthase catalyzes the synthesis of cardiolipin by transferring a phosphatidyl group from a second CDP-diacylglycerol to PG. It requires a divalent metal cation cofactor.

References:
PMID 3027100, PMID 3755721, PMID 3015943, PMID 1721057, PMID 16682971, PMID 16141072